Pathway: Degradation of aromatic compounds - Apis mellifera (honey bee)
KEGG pathway ame01220
Organism: Apis mellifera (honey bee) (Eukaryotes > Animals > Insects > Hymenoptera)
Derived from the reference map by orthology, which does not show that the pathway is active here.
Class: Pathway map

Reactions
  epsilon-Caprolactone => 6-Hydroxyhexanoic acid. epsilon-Caprolactone + H2O <=> 6-Hydroxyhexanoic acid (R03751, EC 3.1.1.17). Catalysed by gluconolactonase: 413627.
  6-Hydroxyhexanoic acid => Adipate semialdehyde. 6-Hydroxyhexanoic acid + NADP+ <=> Adipate semialdehyde + NADPH + H+ (R05231, EC 1.1.1.2). Catalysed by alcohol dehydrogenase (NADP+): 411202, 551927.
  1-Hydroxymethylnaphthalene => 1-Naphthaldehyde. 1-Hydroxymethylnaphthalene + NAD+ <=> 1-Naphthaldehyde + NADH + H+ (R06917, EC 1.1.1.1). Catalysed by S-(hydroxymethyl)glutathione dehydrogenase / alcohol dehydrogenase: Fdh (409773).
  (2-Naphthyl)methanol => 2-Naphthaldehyde. (2-Naphthyl)methanol + NAD+ <=> 2-Naphthaldehyde + NADH + H+ (R06927, EC 1.1.1.1). Catalysed by S-(hydroxymethyl)glutathione dehydrogenase / alcohol dehydrogenase: Fdh.
